AGORA2 Acinetobacter sp OIFC021: Tetrahydrobiopterin metabolism
Organism: Acinetobacter sp OIFC021
3 reactions and 3 genes.

1. 6, 7-Dihydropteridine Reductase (DHPR), EC 1.5.1.34
   6,7-dihydrobiopterin + H+ + NADH -> NAD+ + 5,6,7,8-tetrahydrobiopterin  (cytosol)
   Genes: ACIN5021_RS07745 or ACIN5021_RS06030

2. GTP Cyclohydrolase I (GTPCI), EC 3.5.4.16
   GTP + H2O -> 7,8-dihydroneopterin 3-triphosphate(4-) + Formate + H+  (cytosol)
   Genes: 903928.3.2809_1.peg

3. NADPH:6, 7-Dihydropteridine Oxidoreductase Ec:1.5.1.34 (r0398)
   6,7-dihydrobiopterin + H+ + NADPH -> NADP+ + 5,6,7,8-tetrahydrobiopterin  (cytosol)
   Genes: ACIN5021_RS07745 or ACIN5021_RS06030

Genes: ACIN5021_RS07745, ACIN5021_RS06030, 903928.3.2809_1.peg